One subsystem of AGORA2 Escherichia coli KTE175, a genome-scale metabolic model of Escherichia coli KTE175, version 2.01: 13 reactions and 13 genes.

1. adenylsuccinate lyase, EC 4.3.2.2
   N6-(1,2-Dicarboxyethyl)-AMP <-> AMP + Fumarate  (cytosol)
   Genes: (WP_000423736.1 or A135_RS14620) or (WP_000423736.1 or A135_RS14620)

2. adenylosuccinate lyase, EC 4.3.2.2
   (S)-2-[5-Amino-1-(5-phospho-D-ribosyl)imidazole-4-carboxamido]succinate <-> 5-Amino-1-(5-Phospho-D-ribosyl)imidazole-4-carboxamide + Fumarate  (cytosol)
   Genes: (A135_RS14620 or WP_000423736.1) or (WP_000423736.1 or A135_RS14620)

3. Phosphoribosylaminoimidazolecarboxamide Formyltransferase, EC 2.1.2.3
   10-Formyltetrahydrofolate + 5-Amino-1-(5-Phospho-D-ribosyl)imidazole-4-carboxamide <-> 5-Formamido-1-(5-phospho-D-ribosyl)imidazole-4-carboxamide + 5,6,7,8-Tetrahydrofolate  (cytosol)
   Genes: 1181725.3.33_12.peg

4. IMP Cyclohydrolase, EC 2.1.2.3, 3.5.4.10
   H2O + IMP <-> 5-Formamido-1-(5-phospho-D-ribosyl)imidazole-4-carboxamide  (cytosol)
   Genes: 1181725.3.33_12.peg

5. Glutamine Phosphoribosyldiphosphate Amidotransferase, EC 2.4.2.14
   L-glutamine + H2O + 5-Phospho-alpha-D-ribose 1-diphosphate -> L-glutamate + Diphosphate + 5-Phospho-beta-D-ribosylamine  (cytosol)
   Genes: 1181725.3.3257.peg

6. phosphoribosylglycinamide synthetase, EC 6.3.4.13
   ATP + Glycine + 5-Phospho-beta-D-ribosylamine -> ADP + N1-(5-Phospho-D-ribosyl)glycinamide + H+ + phosphate  (cytosol)
   Genes: 1181725.3.32.peg

7. phosphoribosylglycinamide formyltransferase, irreversible, EC 2.1.2.2
   10-Formyltetrahydrofolate + N1-(5-Phospho-D-ribosyl)glycinamide -> N2-Formyl-N1-(5-phospho-D-ribosyl)glycinamide + H+ + 5,6,7,8-Tetrahydrofolate  (cytosol)
   Genes: 1181725.3.3497_3.peg

8. Phosphoribosylformylglycinamidine Synthase, EC 6.3.5.3
   ATP + N2-Formyl-N1-(5-phospho-D-ribosyl)glycinamide + L-glutamine + H2O -> ADP + 2-(Formamido)-N1-(5-phospho-D-ribosyl)acetamidine + L-glutamate + H+ + phosphate  (cytosol)
   Genes: 1181725.3.3557_5_6.peg or 1181725.3.3557_5_6.peg

9. phosphoribosylaminoimidazole synthase, EC 6.3.3.1
   ATP + 2-(Formamido)-N1-(5-phospho-D-ribosyl)acetamidine -> ADP + 5-amino-1-(5-phospho-D-ribosyl)imidazole + 2 H+ + phosphate  (cytosol)
   Genes: 1181725.3.3496_8.peg

10. Phosphoribosylaminoimidazole carboxylase, EC 4.1.1.21
   5-amino-1-(5-phospho-D-ribosyl)imidazole + ATP + Bicarbonate -> 5-amino-1-(5-phospho-D-ribosyl)imidazole-4-carboxylate + ADP + H+ + phosphate  (cytosol)
   Genes: 1181725.3.1157_9.peg

11. phosphoribosylaminoimidazolesuccinocarboxamide synthase, EC 6.3.2.6
   5-amino-1-(5-phospho-D-ribosyl)imidazole-4-carboxylate + L-aspartate + ATP -> (S)-2-[5-Amino-1-(5-phospho-D-ribosyl)imidazole-4-carboxamido]succinate + ADP + H+ + phosphate  (cytosol)
   Genes: 1181725.3.3484_10.peg

12. GAR transformylase-T, EC 2.1.2.-
   ATP + Formate + N1-(5-Phospho-D-ribosyl)glycinamide -> ADP + N2-Formyl-N1-(5-phospho-D-ribosyl)glycinamide + H+ + phosphate  (cytosol)
   Genes: WP_000173466.1 or A135_RS11415

13. Insosine Kinase, EC 2.7.1.73
   ATP + Inosine -> ADP + H+ + IMP  (cytosol)
   Genes: A135_RS18915

Subsystem: Purine synthesis